Pentose and glucuronate interconversions in Ruminococcus champanellensis 18P13
Subsystem of AGORA 1.03 Ruminococcus champanellensis 18P13, a genome-scale metabolic model of Ruminococcus champanellensis 18P13. It holds 3 reactions and 3 genes.

- L-Ribulose 5-phosphate ⇌ L-Xylulose 5-phosphate in the cytosol. L-ribulose-5-phosphate 3-epimerase, encoded by 213810.4.peg.1848.
- Water + 2 Nicotinamide adenine dinucleotide + UDPglucose ⇌ 3 proton + 2 Nicotinamide adenine dinucleotide - reduced + UDP-D-glucuronate in the cytosol. UDPglucoseNAD+ oxidoreductase, encoded by 213810.4.peg.864.
- aldehydo-D-xylose ⇌ D-xylulose in the cytosol. xylose isomerase (EC 5.3.1.5), encoded by 213810.4.peg.1030.

Genes: 213810.4.peg.1848, 213810.4.peg.864, 213810.4.peg.1030